KBase model GCF_000022125.1: Inorganic Ion Transport and Metabolism
Organism: Desulfovibrio desulfuricans ATCC 27774
8 reactions and 14 genes.
The model file names no subsystems; reactions are grouped by the subsystem or pathway that their identifiers have in BiGG, VMH, KEGG or MetaCyc, so a group may be only a fragment of its pathway.

- H2O [cytosol] + ATP [cytosol] + Cd2+ [cytosol] -> ADP [cytosol] + Phosphate [cytosol] + H+ [cytosol] + Cd2+ [extracellular space]. Cadmium-translocating P-type ATPase (EC 3.6.3.3, 3.6.3.46, 3.A.3.-.-), encoded by DDES_RS09220.
- H2O [cytosol] + ATP [cytosol] + Fe2+ [extracellular space] -> ADP [cytosol] + Phosphate [cytosol] + H+ [cytosol] + Fe2+ [cytosol]. iron (II) transport via ABC system, encoded by DDES_RS08300 and DDES_RS03425.
- H2O [cytosol] + ATP [cytosol] + Phosphate [extracellular space] <-> ADP [cytosol] + 2 Phosphate [cytosol] + H+ [cytosol]. phosphate-transporting ATPase (EC 3.6.3.27, 3.A.1.7.-, 7.3.2.1), encoded by DDES_RS03000 and DDES_RS04105 and DDES_RS02995 and DDES_RS03005 and DDES_RS03020 and DDES_RS04095 and DDES_RS04110 and DDES_RS04100.
- H2O [cytosol] + ATP [cytosol] + Zn2+ [extracellular space] -> ADP [cytosol] + Phosphate [cytosol] + Zn2+ [cytosol] + H+ [cytosol]. zinc transport via ABC system (EC 3.A.1.15.-, 7.2.2.s), encoded by DDES_RS12720.
- H2O [cytosol] + ATP [cytosol] + K+ [extracellular space] -> ADP [cytosol] + Phosphate [cytosol] + H+ [cytosol] + K+ [cytosol]. K(+)-importing ATPase (EC 3.6.3.10, 3.6.3.12, 7.2.2.d), encoded by DDES_RS08800 or DDES_RS08795.
- H2O [cytosol] + ATP [cytosol] + fe3 [extracellular space] -> ADP [cytosol] + Phosphate [cytosol] + H+ [cytosol] + fe3 [cytosol]. ATP phosphohydrolase (ferric-ion-transporting) (EC 3.6.3.30, 7.2.2.e), no gene assigned.
- H2O [cytosol] + ATP [cytosol] + Hg2+ [cytosol] -> ADP [cytosol] + Phosphate [cytosol] + H+ [cytosol] + Hg2+ [extracellular space]. Mercury (Hg+2) ABC transporter, encoded by DDES_RS09220.
- Sulfate + H+ -> 2 O2 + H2S in the cytosol. Hydrogen sulfide oxidation, no gene assigned.